Nitrogen metabolism in Metaclostridioides mangenotii
Subsystem of 1540.0 (lanl/friendlyNets), a genome-scale metabolic model of Metaclostridioides mangenotii. It holds 3 reactions and 5 genes.
The model file names no subsystems; reactions are grouped by the subsystem or pathway that their identifiers have in BiGG, VMH, KEGG or MetaCyc, so a group may be only a fragment of its pathway.

- H+ + H2CO3 <-> H2O + CO2 in the cytosol. carbonate hydro-lyase (carbon-dioxide-forming) (EC 4.2.1.1), encoded by WP_216467853.1.
- H2O + NAD + NH3 <-> Hydroxylamine + NADH + 2 H+ in the cytosol. ammonia:NAD+ oxidoreductase (EC 1.7.1.10, 1.7.99.1), encoded by WP_257431022.1 or WP_257432500.1 or WP_257432571.1 or WP_257431950.1.
- Carbamate + 2 H+ -> CO2 + NH3 in the cytosol. carbamate hydro-lyase (EC 3.5.1.110, 4.2.1.104), no gene assigned.